A KEGG organism pathway
Organism: Neisseria mucosa ATCC 19696 (Prokaryotes > Bacteria > Betaproteobacteria > Neisseria)
Projected from a reference pathway through KEGG orthologs, so not all of it need apply to this organism.

## Genes
* hrpA (NM96_12025): ATP-dependent RNA helicase HrpA

This pathway is Spliceosome - Neisseria mucosa ATCC 19696.
KEGG pathway nmj03040
Class: Genetic Information Processing > Transcription

After transcription, eukaryotic mRNA precursors contain protein-coding exons and noncoding introns. In the following splicing, introns are excised and exons are joined by a macromolecular complex, the spliceosome. The standard spliceosome is made up of five small nuclear ribonucleoproteins (snRNPs), U1, U2, U4, U5, and U6 snRNPs, and several spliceosome-associated proteins (SAPs). Spliceosomes are not a simple stable complex, but a dynamic family of particles that assemble on the mRNA precursor and help fold it into a conformation that allows transesterification to proceed. Various spliceosome forms (e.g. A-, B- and C-complexes) have been identified.
